Pathway: Fatty acid metabolism - Paraprevotella clara
KEGG pathway pclr01212
Organism: Paraprevotella clara (Prokaryotes > Bacteria > Bacteroidota > Paraprevotella)
Derived from the reference map by orthology, which does not show that the pathway is active here.
Class: Pathway map

[Fatty acid biosynthesis, elongation (module M00083, complete in this genome)]
Step 1: Acetyl-[acyl-carrier protein] + Malonyl-[acyl-carrier protein] => Acetoacetyl-[acp]. Acetyl-[acyl-carrier protein] + Malonyl-[acyl-carrier protein] <=> Acetoacetyl-[acp] + CO2 + Acyl-carrier protein (R04355, EC 2.3.1.179, 2.3.1.41). Catalysed by 3-oxoacyl-[acyl-carrier-protein] synthase I: fabB (PC1C4_19750); 3-oxoacyl-[acyl-carrier-protein] synthase II: PC1C4_05210.
Step 2: Acetoacetyl-[acp] => (3R)-3-Hydroxybutanoyl-[acyl-carrier protein]. (3R)-3-Hydroxybutanoyl-[acyl-carrier protein] + NADP+ <=> Acetoacetyl-[acp] + NADPH + H+ (R04533, EC 1.1.1.100). Catalysed by 3-oxoacyl-[acyl-carrier protein] reductase: PC1C4_05550, PC1C4_19800.
Step 3: (3R)-3-Hydroxybutanoyl-[acyl-carrier protein] => But-2-enoyl-[acyl-carrier protein]. (3R)-3-Hydroxybutanoyl-[acyl-carrier protein] <=> But-2-enoyl-[acyl-carrier protein] + H2O (R04428, EC 4.2.1.59). Catalysed by UDP-3-O-[3-hydroxymyristoyl] N-acetylglucosamine deacetylase / 3-hydroxyacyl-[acyl-carrier-protein] dehydratase: lpxC_fabZ (PC1C4_29590).
Step 4: But-2-enoyl-[acyl-carrier protein] => Butyryl-[acp]. Butyryl-[acp] + NAD+ <=> But-2-enoyl-[acyl-carrier protein] + NADH + H+ (R04429, EC 1.3.1.9). Catalysed by enoyl-[acyl-carrier protein] reductase I: PC1C4_19630; enoyl-[acyl-carrier protein] reductase II: PC1C4_24950. Alternatively: Butyryl-[acp] + NADP+ <=> But-2-enoyl-[acyl-carrier protein] + NADPH + H+ (R04430, EC 1.3.1.10). Catalysed by enoyl-[acyl-carrier protein] reductase I: PC1C4_19630.
Step 5: Butyryl-[acp] + Malonyl-[acyl-carrier protein] => 3-Oxohexanoyl-[acp]. Butyryl-[acp] + Malonyl-[acyl-carrier protein] <=> 3-Oxohexanoyl-[acp] + CO2 + Acyl-carrier protein (R04952, EC 2.3.1.179, 2.3.1.41). Catalysed by 3-oxoacyl-[acyl-carrier-protein] synthase I: fabB; 3-oxoacyl-[acyl-carrier-protein] synthase II: PC1C4_05210.
Step 6: 3-Oxohexanoyl-[acp] => (3R)-3-Hydroxyhexanoyl-[acyl-carrier protein]. (3R)-3-Hydroxyhexanoyl-[acyl-carrier protein] + NADP+ <=> 3-Oxohexanoyl-[acp] + NADPH + H+ (R04953, EC 1.1.1.100). Catalysed by 3-oxoacyl-[acyl-carrier protein] reductase: PC1C4_05550, PC1C4_19800.
Step 7: (3R)-3-Hydroxyhexanoyl-[acyl-carrier protein] => trans-Hex-2-enoyl-[acp]. (3R)-3-Hydroxyhexanoyl-[acyl-carrier protein] <=> trans-Hex-2-enoyl-[acp] + H2O (R04954, EC 4.2.1.59). Catalysed by UDP-3-O-[3-hydroxymyristoyl] N-acetylglucosamine deacetylase / 3-hydroxyacyl-[acyl-carrier-protein] dehydratase: lpxC_fabZ.
Step 8: trans-Hex-2-enoyl-[acp] => Hexanoyl-[acp]. Hexanoyl-[acp] + NAD+ <=> trans-Hex-2-enoyl-[acp] + NADH + H+ (R04955, EC 1.3.1.9). Catalysed by enoyl-[acyl-carrier protein] reductase I: PC1C4_19630; enoyl-[acyl-carrier protein] reductase II: PC1C4_24950. Alternatively: Hexanoyl-[acp] + NADP+ <=> trans-Hex-2-enoyl-[acp] + NADPH + H+ (R04956, EC 1.3.1.10). Catalysed by enoyl-[acyl-carrier protein] reductase I: PC1C4_19630.
Step 9: Hexanoyl-[acp] + Malonyl-[acyl-carrier protein] => 3-Oxooctanoyl-[acp]. Hexanoyl-[acp] + Malonyl-[acyl-carrier protein] <=> 3-Oxooctanoyl-[acp] + CO2 + Acyl-carrier protein (R04957, EC 2.3.1.179, 2.3.1.41). Catalysed by 3-oxoacyl-[acyl-carrier-protein] synthase I: fabB; 3-oxoacyl-[acyl-carrier-protein] synthase II: PC1C4_05210.
Step 10: 3-Oxooctanoyl-[acp] => (3R)-3-Hydroxyoctanoyl-[acyl-carrier protein]. (3R)-3-Hydroxyoctanoyl-[acyl-carrier protein] + NADP+ <=> 3-Oxooctanoyl-[acp] + NADPH + H+ (R04536, EC 1.1.1.100). Catalysed by 3-oxoacyl-[acyl-carrier protein] reductase: PC1C4_05550, PC1C4_19800.
Step 11: (3R)-3-Hydroxyoctanoyl-[acyl-carrier protein] => trans-Oct-2-enoyl-[acp]. (3R)-3-Hydroxyoctanoyl-[acyl-carrier protein] <=> trans-Oct-2-enoyl-[acp] + H2O (R04537, EC 4.2.1.59). Catalysed by UDP-3-O-[3-hydroxymyristoyl] N-acetylglucosamine deacetylase / 3-hydroxyacyl-[acyl-carrier-protein] dehydratase: lpxC_fabZ.
Step 12: trans-Oct-2-enoyl-[acp] => Octanoyl-[acp]. Octanoyl-[acp] + NAD+ <=> trans-Oct-2-enoyl-[acp] + NADH + H+ (R04958, EC 1.3.1.9). Catalysed by enoyl-[acyl-carrier protein] reductase I: PC1C4_19630; enoyl-[acyl-carrier protein] reductase II: PC1C4_24950. Alternatively: Octanoyl-[acp] + NADP+ <=> trans-Oct-2-enoyl-[acp] + NADPH + H+ (R04959, EC 1.3.1.10). Catalysed by enoyl-[acyl-carrier protein] reductase I: PC1C4_19630.
Step 13: Octanoyl-[acp] + Malonyl-[acyl-carrier protein] => 3-Oxodecanoyl-[acp]. Octanoyl-[acp] + Malonyl-[acyl-carrier protein] <=> 3-Oxodecanoyl-[acp] + CO2 + Acyl-carrier protein (R04960, EC 2.3.1.179, 2.3.1.41). Catalysed by 3-oxoacyl-[acyl-carrier-protein] synthase I: fabB; 3-oxoacyl-[acyl-carrier-protein] synthase II: PC1C4_05210.
Step 14: 3-Oxodecanoyl-[acp] => (3R)-3-Hydroxydecanoyl-[acyl-carrier protein]. (3R)-3-Hydroxydecanoyl-[acyl-carrier protein] + NADP+ <=> 3-Oxodecanoyl-[acp] + NADPH (R04534, EC 1.1.1.100). Catalysed by 3-oxoacyl-[acyl-carrier protein] reductase: PC1C4_05550, PC1C4_19800.
Step 15: (3R)-3-Hydroxydecanoyl-[acyl-carrier protein] => trans-Dec-2-enoyl-[acp]. (3R)-3-Hydroxydecanoyl-[acyl-carrier protein] <=> trans-Dec-2-enoyl-[acp] + H2O (R04535, EC 4.2.1.59). Catalysed by UDP-3-O-[3-hydroxymyristoyl] N-acetylglucosamine deacetylase / 3-hydroxyacyl-[acyl-carrier-protein] dehydratase: lpxC_fabZ.
Step 16: trans-Dec-2-enoyl-[acp] => Decanoyl-[acp]. Decanoyl-[acp] + NAD+ <=> trans-Dec-2-enoyl-[acp] + NADH + H+ (R04961, EC 1.3.1.9). Catalysed by enoyl-[acyl-carrier protein] reductase I: PC1C4_19630; enoyl-[acyl-carrier protein] reductase II: PC1C4_24950. Alternatively: Decanoyl-[acp] + NADP+ <=> trans-Dec-2-enoyl-[acp] + NADPH + H+ (R04962, EC 1.3.1.10). Catalysed by enoyl-[acyl-carrier protein] reductase I: PC1C4_19630.
Step 17: Decanoyl-[acp] + Malonyl-[acyl-carrier protein] => 3-Oxododecanoyl-[acp]. Decanoyl-[acp] + Malonyl-[acyl-carrier protein] <=> 3-Oxododecanoyl-[acp] + CO2 + Acyl-carrier protein (R04963, EC 2.3.1.179, 2.3.1.41). Catalysed by 3-oxoacyl-[acyl-carrier-protein] synthase I: fabB; 3-oxoacyl-[acyl-carrier-protein] synthase II: PC1C4_05210.
Step 18: 3-Oxododecanoyl-[acp] => (3R)-3-Hydroxydodecanoyl-[acyl-carrier protein]. (3R)-3-Hydroxydodecanoyl-[acyl-carrier protein] + NADP+ <=> 3-Oxododecanoyl-[acp] + NADPH + H+ (R04964, EC 1.1.1.100). Catalysed by 3-oxoacyl-[acyl-carrier protein] reductase: PC1C4_05550, PC1C4_19800.
Step 19: (3R)-3-Hydroxydodecanoyl-[acyl-carrier protein] => trans-Dodec-2-enoyl-[acp]. (3R)-3-Hydroxydodecanoyl-[acyl-carrier protein] <=> trans-Dodec-2-enoyl-[acp] + H2O (R04965, EC 4.2.1.59). Catalysed by UDP-3-O-[3-hydroxymyristoyl] N-acetylglucosamine deacetylase / 3-hydroxyacyl-[acyl-carrier-protein] dehydratase: lpxC_fabZ.
Step 20: trans-Dodec-2-enoyl-[acp] => Dodecanoyl-[acyl-carrier protein]. Dodecanoyl-[acyl-carrier protein] + NAD+ <=> trans-Dodec-2-enoyl-[acp] + NADH + H+ (R04724, EC 1.3.1.9). Catalysed by enoyl-[acyl-carrier protein] reductase I: PC1C4_19630; enoyl-[acyl-carrier protein] reductase II: PC1C4_24950. Alternatively: Dodecanoyl-[acyl-carrier protein] + NADP+ <=> trans-Dodec-2-enoyl-[acp] + NADPH + H+ (R04725, EC 1.3.1.10). Catalysed by enoyl-[acyl-carrier protein] reductase I: PC1C4_19630.
Step 21: Dodecanoyl-[acyl-carrier protein] + Malonyl-[acyl-carrier protein] => 3-Oxotetradecanoyl-[acp]. Dodecanoyl-[acyl-carrier protein] + Malonyl-[acyl-carrier protein] <=> 3-Oxotetradecanoyl-[acp] + CO2 + Acyl-carrier protein (R04726, EC 2.3.1.179, 2.3.1.41). Catalysed by 3-oxoacyl-[acyl-carrier-protein] synthase I: fabB; 3-oxoacyl-[acyl-carrier-protein] synthase II: PC1C4_05210.
Step 22: 3-Oxotetradecanoyl-[acp] => (3R)-3-Hydroxytetradecanoyl-[acyl-carrier protein]. (3R)-3-Hydroxytetradecanoyl-[acyl-carrier protein] + NADP+ <=> 3-Oxotetradecanoyl-[acp] + NADPH + H+ (R04566, EC 1.1.1.100). Catalysed by 3-oxoacyl-[acyl-carrier protein] reductase: PC1C4_05550, PC1C4_19800.
Step 23: (3R)-3-Hydroxytetradecanoyl-[acyl-carrier protein] => trans-Tetradec-2-enoyl-[acp]. (3R)-3-Hydroxytetradecanoyl-[acyl-carrier protein] <=> trans-Tetradec-2-enoyl-[acp] + H2O (R04568, EC 4.2.1.59). Catalysed by UDP-3-O-[3-hydroxymyristoyl] N-acetylglucosamine deacetylase / 3-hydroxyacyl-[acyl-carrier-protein] dehydratase: lpxC_fabZ.
Step 24: trans-Tetradec-2-enoyl-[acp] => Tetradecanoyl-[acp]. Tetradecanoyl-[acp] + NAD+ <=> trans-Tetradec-2-enoyl-[acp] + NADH + H+ (R04966, EC 1.3.1.9). Catalysed by enoyl-[acyl-carrier protein] reductase I: PC1C4_19630; enoyl-[acyl-carrier protein] reductase II: PC1C4_24950. Alternatively: Tetradecanoyl-[acp] + NADP+ <=> trans-Tetradec-2-enoyl-[acp] + NADPH + H+ (R04967, EC 1.3.1.10). Catalysed by enoyl-[acyl-carrier protein] reductase I: PC1C4_19630.
Step 25: Tetradecanoyl-[acp] + Malonyl-[acyl-carrier protein] => 3-Oxohexadecanoyl-[acp]. Tetradecanoyl-[acp] + Malonyl-[acyl-carrier protein] <=> 3-Oxohexadecanoyl-[acp] + CO2 + Acyl-carrier protein (R04968, EC 2.3.1.179, 2.3.1.41). Catalysed by 3-oxoacyl-[acyl-carrier-protein] synthase I: fabB; 3-oxoacyl-[acyl-carrier-protein] synthase II: PC1C4_05210.
Step 26: 3-Oxohexadecanoyl-[acp] => (3R)-3-Hydroxypalmitoyl-[acyl-carrier protein]. (3R)-3-Hydroxypalmitoyl-[acyl-carrier protein] + NADP+ <=> 3-Oxohexadecanoyl-[acp] + NADPH + H+ (R04543, EC 1.1.1.100). Catalysed by 3-oxoacyl-[acyl-carrier protein] reductase: PC1C4_05550, PC1C4_19800.
Step 27: (3R)-3-Hydroxypalmitoyl-[acyl-carrier protein] => trans-Hexadec-2-enoyl-[acp]. (3R)-3-Hydroxypalmitoyl-[acyl-carrier protein] <=> trans-Hexadec-2-enoyl-[acp] + H2O (R04544, EC 4.2.1.59). Catalysed by UDP-3-O-[3-hydroxymyristoyl] N-acetylglucosamine deacetylase / 3-hydroxyacyl-[acyl-carrier-protein] dehydratase: lpxC_fabZ.
Step 28: trans-Hexadec-2-enoyl-[acp] => Hexadecanoyl-[acp]. Hexadecanoyl-[acp] + NAD+ <=> trans-Hexadec-2-enoyl-[acp] + NADH + H+ (R04969, EC 1.3.1.9). Catalysed by enoyl-[acyl-carrier protein] reductase I: PC1C4_19630; enoyl-[acyl-carrier protein] reductase II: PC1C4_24950. Alternatively: Hexadecanoyl-[acp] + NADP+ <=> trans-Hexadec-2-enoyl-[acp] + NADPH + H+ (R04970, EC 1.3.1.10). Catalysed by enoyl-[acyl-carrier protein] reductase I: PC1C4_19630.

[Fatty acid biosynthesis, initiation (module M00082, partly present)]
Step 1: Acetyl-CoA => Malonyl-CoA. ATP + Acetyl-CoA + HCO3- <=> ADP + Orthophosphate + Malonyl-CoA (R00742, EC 6.4.1.2). Catalysed by acetyl-CoA carboxylase, biotin carboxylase subunit: PC1C4_25130.
Step 2: Malonyl-CoA => Malonyl-[acyl-carrier protein]. Malonyl-CoA + Acyl-carrier protein <=> CoA + Malonyl-[acyl-carrier protein] (R01626, EC 2.3.1.39). Catalysed by [acyl-carrier-protein] S-malonyltransferase: PC1C4_22950.
Step 3: From the substrate of step 1: Acetyl-CoA => Acetyl-[acyl-carrier protein]. Reaction R01624. No gene is listed for this step.
Step 4: Acetyl-[acyl-carrier protein] + Malonyl-[acyl-carrier protein] => Acetoacetyl-[acp]. Reaction R04355 (fabB, PC1C4_05210), as in step 1 of module M00083.
  Alternative to steps 3-4: Acetyl-CoA + Malonyl-[acyl-carrier protein] => Acetoacetyl-[acp]. Acetyl-CoA + Malonyl-[acyl-carrier protein] <=> Acetoacetyl-[acp] + CoA + CO2 (R10707, EC 2.3.1.180). Catalysed by 3-oxoacyl-[acyl-carrier-protein] synthase III: fabH (PC1C4_00930), fabHB (PC1C4_05930), darB (PC1C4_05970).

[Further reactions]
  Hexadecanoic acid => Palmitoyl-CoA. ATP + Hexadecanoic acid + CoA <=> AMP + Palmitoyl-CoA + Diphosphate (R01280, EC 6.2.1.3). Catalysed by long-chain-fatty-acid---CoA ligase: PC1C4_08510, PC1C4_18540, PC1C4_25950.
  Hexadecanoyl-[acp] => 3-Oxostearoyl-[acp]. Hexadecanoyl-[acp] + Malonyl-[acyl-carrier protein] <=> 3-Oxostearoyl-[acp] + Acyl-carrier protein + CO2 (R07762, EC 2.3.1.179, 2.3.1.41). Catalysed by 3-oxoacyl-[acyl-carrier-protein] synthase I: fabB; 3-oxoacyl-[acyl-carrier-protein] synthase II: PC1C4_05210.
  3-Oxostearoyl-[acp] => (3R)-3-Hydroxyoctadecanoyl-[acyl-carrier protein]. 3-Oxostearoyl-[acp] + NADPH + H+ <=> (3R)-3-Hydroxyoctadecanoyl-[acyl-carrier protein] + NADP+ (R07763, EC 1.1.1.100). Catalysed by 3-oxoacyl-[acyl-carrier protein] reductase: PC1C4_05550, PC1C4_19800.
  (2E)-Octadecenoyl-[acp] => Octadecanoyl-[acyl-carrier protein]. (2E)-Octadecenoyl-[acp] + NADH + H+ <=> Octadecanoyl-[acyl-carrier protein] + NAD+ (R07765, EC 1.3.1.9). Catalysed by enoyl-[acyl-carrier protein] reductase I: PC1C4_19630; enoyl-[acyl-carrier protein] reductase II: PC1C4_24950.

[Modules complete in this genome]
  beta-Oxidation, acyl-CoA synthesis (M00086)
  Fatty acid biosynthesis, elongation (M00083)
